coenzyme M biosynthesis II in an organism or community that the file does not name
Subsystem of GCF_000154205.1_ASM15420v1_genomic (zimmmermann-kogadeeva-group/GEMsembler), a genome-scale metabolic model of an organism or community that the file does not name. It holds 8 reactions and 7 genes.

reaction | equation | compartment | EC | gene rule | PMID
L-Aspartate:2-oxoglutarate aminotransferase | 2-Oxoglutarate + L-Aspartate <-> L-Glutamate + Oxaloacetate | cytosol | 2.6.1.1 | NZ_DS362220.1_144831_143671 or NZ_DS362231.1_21571_22740 or NZ_DS362236.1_40060_38915 or NZ_DS362241.1_117637_119247 or NZ_DS362247.1_263110_261971 or NZ_DS362249.1_19696_18503 | -
L-Phenylalanine:2-oxoglutarate aminotransferase | 2-Oxoglutarate + L-Phenylalanine <-> L-Glutamate + Phenylpyruvate | cytosol | 2.6.1.1, 2.6.1.57, 2.6.1.27 | NZ_DS362220.1_144831_143671 or NZ_DS362231.1_21571_22740 or NZ_DS362236.1_40060_38915 or NZ_DS362241.1_117637_119247 or NZ_DS362247.1_263110_261971 or NZ_DS362249.1_19696_18503 | -
L-Tyrosine:2-oxoglutarate aminotransferase | 2-Oxoglutarate + L-Tyrosine <-> L-Glutamate + p-hydroxyphenylpyruvate | cytosol | 2.6.1.1 | NZ_DS362220.1_144831_143671 or NZ_DS362231.1_21571_22740 or NZ_DS362236.1_40060_38915 or NZ_DS362241.1_117637_119247 or NZ_DS362247.1_263110_261971 or NZ_DS362249.1_19696_18503 | -
L-Cysteine:2-oxoglutarate aminotransferase | 2-Oxoglutarate + L-Cysteine <-> L-Glutamate + Mercaptopyruvate | cytosol | 2.6.1.1 | NZ_DS362220.1_144831_143671 or NZ_DS362231.1_21571_22740 or NZ_DS362236.1_40060_38915 or NZ_DS362241.1_117637_119247 or NZ_DS362247.1_263110_261971 or NZ_DS362249.1_19696_18503 | -
L-Cysteate:2-oxoglutarate aminotransferase | 2-Oxoglutarate + L-Cysteate <-> L-Glutamate + 3-Sulfopyruvate | cytosol | 2.6.1.1 | NZ_DS362220.1_144831_143671 or NZ_DS362231.1_21571_22740 or NZ_DS362236.1_40060_38915 or NZ_DS362241.1_117637_119247 or NZ_DS362247.1_263110_261971 or NZ_DS362249.1_19696_18503 | -
3-Sulfino-L-alanine:2-oxoglutarate aminotransferase | 2-Oxoglutarate + 3-Sulfinoalanine <-> L-Glutamate + 3-Sulfinopyruvate | cytosol | 2.6.1.1 | NZ_DS362220.1_144831_143671 or NZ_DS362231.1_21571_22740 or NZ_DS362236.1_40060_38915 or NZ_DS362241.1_117637_119247 or NZ_DS362247.1_263110_261971 or NZ_DS362249.1_19696_18503 | -
L-erythro-4-Hydroxyglutamate:2-oxoglutarate aminotransferase | 2-Oxoglutarate + (2S,4R)-2-amino-4-hydroxypentanedioate <-> L-Glutamate + (2R)-2-hydroxy-4-oxopentanedioate | cytosol | 2.6.1.1 | NZ_DS362220.1_144831_143671 or NZ_DS362231.1_21571_22740 or NZ_DS362236.1_40060_38915 or NZ_DS362241.1_117637_119247 or NZ_DS362247.1_263110_261971 or NZ_DS362249.1_19696_18503 | -
sulfopyruvate carboxy-lyase | H+ + 3-Sulfopyruvate -> CO2 + Sulfoacetaldehyde | cytosol | 4.1.1.79 | NZ_DS362246.1_288866_287742 | -